Base excision repair - Virgibacillus sp. MSP4-1
KEGG pathway vim03410
Organism: Virgibacillus sp. MSP4-1 (Prokaryotes > Bacteria > Bacilli > Virgibacillus)
Projected from a reference pathway through KEGG orthologs, so not all of it need apply to this organism.
Class: Genetic Information Processing > Replication and repair

Genes:
* nth (GWK91_06150): endonuclease III [K10773; EC 3.2.2.-, 4.2.99.18]
* GWK91_05950: uracil-DNA glycosylase [K03648; EC 3.2.2.27]
* mutY (GWK91_15955): A/G-specific adenine glycosylase [K03575; EC 3.2.2.31]
* mutM (GWK91_08495): DNA-formamidopyrimidine glycosylase [K10563; EC 3.2.2.23, 4.2.99.18]
* GWK91_15670: DNA-3-methyladenine glycosylase 2 family protein [K01247; EC 3.2.2.21]
* GWK91_07400: deoxyribonuclease IV [K01151; EC 3.1.21.2]
* polA (GWK91_08500): DNA polymerase I [K02335; EC 2.7.7.7]
* recJ (GWK91_07925): single-stranded-DNA-specific exonuclease RecJ [K07462; EC 3.1.-.-]
* ligA (GWK91_15335): NAD-dependent DNA ligase LigA [K01972; EC 6.5.1.2]
